Retinol metabolism in Meiothermus ruber (strain ATCC 35948 / DSM 1279 / VKM B-1258 / 21)
Subsystem of Path2Models BMID000000142158, a genome-scale metabolic model of Meiothermus ruber (strain ATCC 35948 / DSM 1279 / VKM B-1258 / 21). It holds 1 reaction and 3 genes.
The model assigns no subsystems; reactions are grouped by the KEGG pathway of their KEGG reaction, so a group may be only a fragment of its pathway. Arrows are two-way because the pipeline did not curate directions.

- H2O + all-trans-retinyl palmitate <=> H(+) + palmitate + all-trans-retinol in the intracellular. retinyl-palmitate palmitohydrolase (EC 3.1.1.-, 3.1.1.1, 3.1.1.13, 3.1.1.21, 3.1.1.3, 3.1.1.64), encoded by MetaCyc_GI6U_708_MONOMER or MetaCyc_GI6U_1310_MONOMER or MetaCyc_GI6U_738_MONOMER. KEGG R02368.

Genes: MetaCyc_GI6U_708_MONOMER, MetaCyc_GI6U_1310_MONOMER, MetaCyc_GI6U_738_MONOMER